One subsystem of SRR9274663.asm1 (Gibbons-Lab/2021_microbiome_course_data), a genome-scale metabolic model of an organism or community that the file does not name: 26 reactions and 23 genes.
The model file names no subsystems; reactions are grouped by the subsystem or pathway that their identifiers have in BiGG, VMH, KEGG or MetaCyc, so a group may be only a fragment of its pathway.

1. Acireductone dioxygenase, EC 1.13.11.54
   1,2-Dihydroxy-5-(methylthio)pent-1-en-3-one + O2 => 4-Methylthio-2-oxobutanoate + Formate + H+  (cytosol)

2. Methionine transaminase, EC 2.6.1.5, 2.6.1.57
   4-Methylthio-2-oxobutanoate + L-Glutamate <=> 2-Oxoglutarate + H+ + L-Methionine  (cytosol)
   Genes: k141_65_12

3. Methionine adenosyltransferase, EC 2.5.1.6
   ATP + H2O + L-Methionine => S-Adenosyl-L-methionine + Phosphate + Diphosphate  (cytosol)
   Genes: k141_38_52 or (k141_38_52 and k141_63_11)

4. Cytosine 5 methyltransferase, EC 2.1.1.37
   S-Adenosyl-L-methionine + Cytosine <=> 5-Methylcytosine + S-Adenosyl-L-homocysteine + H+  (cytosol)
   Genes: k141_111_23 or k141_111_24 or k141_123_94

5. S-adenosylhomocysteine nucleosidase, EC 3.2.2.9
   S-Adenosyl-L-homocysteine + H2O => Adenine + S-Ribosyl-L-homocysteine  (cytosol)
   Genes: k141_29_196 or k141_61_66

6. S-ribosylhomocysteine cleavage enzyme, EC 4.4.1.21
   S-Ribosyl-L-homocysteine => 4,5-dihydroxy-2,3-pentanedione + L-Homocysteine  (cytosol)
   Genes: k141_29_197

7. Adenosylhomocysteinase, EC 3.3.1.1
   S-Adenosyl-L-homocysteine + H2O <=> Adenosine + L-Homocysteine  (cytosol)

8. Cystathionine beta synthase, EC 4.2.1.22
   L-Homocysteine + L-Serine => L-Cystathionine + H2O  (cytosol)
   Genes: k141_71_77

9. Cystathionine g lyase, EC 4.4.1.1
   L-Cystathionine + H2O => 2-Oxobutanoate + L-Cysteine + Ammonium  (cytosol)
   Genes: k141_0_9

10. Metb1 (rev), EC 2.5.1.48
   O Acetyl L homoserine + L-Cysteine <=> Acetate + L-Cystathionine + H+  (cytosol)
   Genes: k141_0_9

11. HCYSS2
   Acetate + H+ + L-Homocysteine + Sulfite + Oxidized thioredoxin => O Acetyl L homoserine + Reduced thioredoxin + Thiosulfate  (cytosol)
   Genes: k141_0_9

12. O acetylhomoserine  thiol  lyase, EC 2.5.1.49
   O Acetyl L homoserine + Methanethiol => Acetate + H+ + L-Methionine  (cytosol)
   Genes: k141_0_9 or (k141_33_103 and k141_71_77)

13. Methionine g lyase, EC 4.4.1.11
   H2O + L-Methionine => 2-Oxobutanoate + Methanethiol + Ammonium  (cytosol)
   Genes: k141_0_9 or k141_33_103

14. MS_1
   L-Homocysteine + 5 Methyltetrahydropteroyltri L glutamate C25H36N8O12 <=> Tetrahydropteroyltri L glutamate C24H34N8O12 + L-Methionine  (cytosol)
   Genes: k141_63_18

15. O acetylhomoserine  thiol  lyase, EC 2.5.1.49
   O Acetyl L homoserine + Hydrogen sulfide => Acetate + H+ + L-Homocysteine  (cytosol)
   Genes: k141_0_9 or k141_33_103

16. Homocysteine S-methyltransferase, EC 2.1.1.10
   S-Adenosyl-L-methionine + L-Homocysteine => S-Adenosyl-L-homocysteine + H+ + L-Methionine  (cytosol)
   Genes: k141_34_46 or k141_61_73

17. Methionine synthase, EC 2.1.1.13
   5-Methyltetrahydrofolate + L-Homocysteine => H+ + L-Methionine + 5,6,7,8-Tetrahydrofolate  (cytosol)
   Genes: k141_10_75 or k141_34_46

18. O succinylhomoserine lyase  H2S, EC 2.5.1.-, 2.5.1.48
   Hydrogen sulfide + O-Succinyl-L-homoserine <=> L-Homocysteine + Succinate + H+  (cytosol)
   Genes: k141_0_9 or k141_33_103

19. O-succinylhomoserine lyase (H2S), EC 2.5.1.-, 2.5.1.48
   Hydrogen sulfide + O-Succinyl-L-homoserine <=> H+ + L-Homocysteine + Succinate  (cytosol)
   Genes: k141_0_9

20. L-methionine-S-oxide reductase, EC 1.8.4.13, 1.8.4.14
   L-Methionine Sulfoxide + Reduced thioredoxin => H2O + L-Methionine + Oxidized thioredoxin  (cytosol)
   Genes: k141_33_294 or k141_62_48 or (k141_10_85 and k141_129_31) or (k141_10_85 and k141_33_294) or (k141_129_31 and k141_62_48) or (k141_33_294 and k141_62_48)

21. L-methionine-R-sulfoxide reductase, EC 1.8.4.14
   L-methionine-R-sulfoxide + Reduced thioredoxin => H2O + L-Methionine + Oxidized thioredoxin  (cytosol)
   Genes: k141_33_294 or k141_62_48 or (k141_10_85 and k141_129_31) or (k141_10_85 and k141_33_294) or (k141_129_31 and k141_62_48) or (k141_33_294 and k141_62_48)

22. Cystathionine b-lyase, EC 4.4.1.8
   L-Cystathionine + H2O => L-Homocysteine + Ammonium + Pyruvate  (cytosol)
   Genes: k141_0_9 or k141_104_3 or k141_41_211

23. O-succinylhomoserine lyase (L-cysteine), EC 2.5.1.48
   L-Cysteine + O-Succinyl-L-homoserine => L-Cystathionine + H+ + Succinate  (cytosol)
   Genes: k141_0_9 or k141_33_103

24. Homoserine O trans acetylase, EC 2.3.1.31
   Acetyl-CoA + L-Homoserine => O Acetyl L homoserine + CoA  (cytosol)
   Genes: k141_0_9 or k141_138_6

25. Homoserine O-succinyltransferase, EC 2.3.1.46
   L-Homoserine + Succinyl-CoA => CoA + O-Succinyl-L-homoserine  (cytosol)
   Genes: k141_138_6

26. O succinylhomoserine lyase  elimination   reversible, EC 2.5.1.48, 4.2.99.9
   H2O + O-Succinyl-L-homoserine => 2-Oxobutanoate + H+ + Ammonium + Succinate  (cytosol)
   Genes: k141_0_9 or k141_33_103

Subsystem: Methionine Metabolism